KBase model GCF_000017545.1: Starch and sucrose metabolism
Organism: Fervidobacterium nodosum Rt17-B1
5 reactions and 7 genes.
The model file names no subsystems; reactions are grouped by the subsystem or pathway that their identifiers have in BiGG, VMH, KEGG or MetaCyc, so a group may be only a fragment of its pathway.

1. maltose glucohydrolase, EC 3.2.1.20
   H2O + Maltose <-> 2 D-Glucose  (cytosol)
   Genes: FNOD_RS08180

2. alpha,alpha-Trehalose-6-phosphate phosphoglucohydrolase, EC 3.2.1.122, 3.2.1.93
   D-Glucose + D-glucose-6-phosphate -> H2O + Trehalose 6-phosphate  (cytosol)

3. ATP:alpha-D-glucose-1-phosphate adenylyltransferase, EC 2.7.7.27
   ATP + Glucose-1-phosphate <-> PPi + ADPglucose  (cytosol)
   Genes: FNOD_RS07845 and FNOD_RS07850

4. cellobiose glucohydrolase, EC 3.2.1.21
   H2O + CELB -> 2 beta-D-Glucose  (cytosol)
   Genes: FNOD_RS07970 and FNOD_RS08335 and FNOD_RS08120 and FNOD_RS01475

5. cellobiose glucohydrolase, EC 3.2.1.21, 3.2.1.74
   H2O + CELB -> 2 D-Glucose  (cytosol)
   Genes: FNOD_RS07970 and FNOD_RS08335 and FNOD_RS08120 and FNOD_RS01475